A KEGG organism pathway
Organism: Phyllobacterium meliloti (Prokaryotes > Bacteria > Alphaproteobacteria > Phyllobacterium)
Projected from a reference pathway through KEGG orthologs, so not all of it need apply to this organism.
Only part of this genome's gene assignments is listed here.

[Reaction sequence 1]
1) Pyruvate => (S)-2-Acetolactate. (S)-2-Acetolactate + CO2 <=> 2 Pyruvate (R00226, EC 2.2.1.6). Catalysed by acetolactate synthase I/III small subunit: ilvN (LLE53_002455).
2) (S)-2-Acetolactate <=> 3-Hydroxy-3-methyl-2-oxobutanoic acid (R05071, EC 1.1.1.86). Catalysed by ketol-acid reductoisomerase: ilvC (LLE53_002535).
3) 3-Hydroxy-3-methyl-2-oxobutanoic acid => (R)-2,3-Dihydroxy-3-methylbutanoate. (R)-2,3-Dihydroxy-3-methylbutanoate + NADP+ <=> 3-Hydroxy-3-methyl-2-oxobutanoic acid + NADPH + H+ (R04440, EC 1.1.1.86). Catalysed by ketol-acid reductoisomerase: ilvC.
- Alternative to steps 2-3: (S)-2-Acetolactate => (R)-2,3-Dihydroxy-3-methylbutanoate. (R)-2,3-Dihydroxy-3-methylbutanoate + NADP+ <=> (S)-2-Acetolactate + NADPH + H+ (R04439, EC 1.1.1.86). Catalysed by ketol-acid reductoisomerase: ilvC.
4) (R)-2,3-Dihydroxy-3-methylbutanoate => 3-Methyl-2-oxobutanoic acid. (R)-2,3-Dihydroxy-3-methylbutanoate <=> 3-Methyl-2-oxobutanoic acid + H2O (R04441, EC 4.2.1.9). Catalysed by dihydroxy-acid dehydratase: ilvD (LLE53_012350), ilvD (LLE53_014400).
5) 3-Methyl-2-oxobutanoic acid <=> L-Valine. L-Valine + 2-Oxoglutarate <=> 3-Methyl-2-oxobutanoic acid + L-Glutamate (R01214, EC 2.6.1.42). Catalysed by branched-chain amino acid aminotransferase: LLE53_001335.
6) New starting compound: 2-Oxobutanoate => (S)-2-Aceto-2-hydroxybutanoate. Pyruvate + 2-Oxobutanoate <=> (S)-2-Aceto-2-hydroxybutanoate + CO2 (R08648, EC 2.2.1.6). Catalysed by acetolactate synthase I/III small subunit: ilvN.
7) (S)-2-Aceto-2-hydroxybutanoate <=> (R)-3-Hydroxy-3-methyl-2-oxopentanoate (R05069, EC 1.1.1.86). Catalysed by ketol-acid reductoisomerase: ilvC.
8) (R)-3-Hydroxy-3-methyl-2-oxopentanoate => (R)-2,3-Dihydroxy-3-methylpentanoate. (R)-2,3-Dihydroxy-3-methylpentanoate + NADP+ <=> (R)-3-Hydroxy-3-methyl-2-oxopentanoate + NADPH + H+ (R05068, EC 1.1.1.86). Catalysed by ketol-acid reductoisomerase: ilvC.
9) (R)-2,3-Dihydroxy-3-methylpentanoate => (S)-3-Methyl-2-oxopentanoic acid. (R)-2,3-Dihydroxy-3-methylpentanoate <=> (S)-3-Methyl-2-oxopentanoic acid + H2O (R05070, EC 4.2.1.9). Catalysed by dihydroxy-acid dehydratase: ilvD.
10) (S)-3-Methyl-2-oxopentanoic acid <=> L-Isoleucine. L-Isoleucine + 2-Oxoglutarate <=> (S)-3-Methyl-2-oxopentanoic acid + L-Glutamate (R02199, EC 2.6.1.42). Catalysed by branched-chain amino acid aminotransferase: LLE53_001335.

[Reaction sequence 2]
1) 3-Methyl-2-oxobutanoic acid + Acetyl-CoA => alpha-Isopropylmalate. alpha-Isopropylmalate + CoA <=> Acetyl-CoA + 3-Methyl-2-oxobutanoic acid + H2O (R01213, EC 2.3.3.13). Catalysed by 2-isopropylmalate synthase: leuA (LLE53_001110), cimA (LLE53_008700).
2) alpha-Isopropylmalate => (2R,3S)-3-Isopropylmalate. alpha-Isopropylmalate <=> 2-Isopropylmaleate + H2O (R03968, EC 4.2.1.33). Catalysed by 3-isopropylmalate/(R)-2-methylmalate dehydratase large subunit: leuC (LLE53_015705); 3-isopropylmalate/(R)-2-methylmalate dehydratase small subunit: leuD (LLE53_015385). Then: (2R,3S)-3-Isopropylmalate <=> 2-Isopropylmaleate + H2O (R04001, EC 4.2.1.33). Catalysed by 3-isopropylmalate/(R)-2-methylmalate dehydratase large subunit: leuC; 3-isopropylmalate/(R)-2-methylmalate dehydratase small subunit: leuD.
3) (2R,3S)-3-Isopropylmalate => 4-Methyl-2-oxopentanoate. (2R,3S)-3-Isopropylmalate + NAD+ <=> (2S)-2-Isopropyl-3-oxosuccinate + NADH + H+ (R04426, EC 1.1.1.85). Catalysed by 3-isopropylmalate dehydrogenase: leuB (LLE53_015400). Then: 4-Methyl-2-oxopentanoate + CO2 <=> (2S)-2-Isopropyl-3-oxosuccinate (R01652). Non-enzymatic.

[Reaction sequence 3 (genes listed for only part of it)]
1) Oxaloacetate + Acetyl-CoA => Citrate. Reaction R00351.
2) Citrate => Isocitrate. Citrate <=> cis-Aconitate + H2O (R01325, EC 4.2.1.3). Catalysed by aconitate hydratase A / 2-methylisocitrate dehydratase: acnA (LLE53_015535). Then: Isocitrate <=> cis-Aconitate + H2O (R01900, EC 4.2.1.3). Catalysed by aconitate hydratase A / 2-methylisocitrate dehydratase: acnA. Alternatively: Citrate <=> Isocitrate (R01324, EC 4.2.1.3). Catalysed by aconitate hydratase A / 2-methylisocitrate dehydratase: acnA.
3) Isocitrate => 2-Oxoglutarate. Reaction R01899 then R00268 or R00267 or R00709.

[Reaction sequence 4 (genes listed for only part of it)]
1) Pyruvate => (R)-2-Methylmalate. Reaction R07399.
2) (R)-2-Methylmalate => 2-Methylmaleate. (R)-2-Methylmalate <=> 2-Methylmaleate + H2O (R03896, EC 4.2.1.35). Catalysed by 3-isopropylmalate/(R)-2-methylmalate dehydratase large subunit: leuC; 3-isopropylmalate/(R)-2-methylmalate dehydratase small subunit: leuD.
3) 2-Methylmaleate => D-erythro-3-Methylmalate. 2-Methylmaleate + H2O <=> D-erythro-3-Methylmalate (R03898, EC 4.2.1.35). Catalysed by 3-isopropylmalate/(R)-2-methylmalate dehydratase large subunit: leuC; 3-isopropylmalate/(R)-2-methylmalate dehydratase small subunit: leuD.
4) D-erythro-3-Methylmalate => 2-Oxobutanoate. 2-Oxobutanoate + CO2 + NADH + H+ <=> D-erythro-3-Methylmalate + NAD+ (R00994, EC 1.1.1.85). Catalysed by 3-isopropylmalate dehydrogenase: leuB.

[Further reactions]
- N-Acetyl-L-glutamate => N-Acetyl-L-glutamate 5-phosphate. ATP + N-Acetyl-L-glutamate <=> ADP + N-Acetyl-L-glutamate 5-phosphate (R02649, EC 2.7.2.8). Catalysed by acetylglutamate kinase: argB (LLE53_012910).
- N-Acetyl-L-glutamate 5-phosphate => N-Acetyl-L-glutamate 5-semialdehyde. N-Acetyl-L-glutamate 5-semialdehyde + Orthophosphate + NADP+ <=> N-Acetyl-L-glutamate 5-phosphate + NADPH + H+ (R03443, EC 1.2.1.38). Catalysed by N-acetyl-gamma-glutamyl-phosphate reductase: argC (LLE53_007790).
- 4-Phospho-L-aspartate => L-Aspartate 4-semialdehyde. L-Aspartate 4-semialdehyde + Orthophosphate + NADP+ <=> 4-Phospho-L-aspartate + NADPH + H+ (R02291, EC 1.2.1.11). Catalysed by aspartate-semialdehyde dehydrogenase: LLE53_015390.
- 2-Oxoglutarate => Succinyl-CoA. 2-Oxoglutarate + CoA + NAD+ <=> Succinyl-CoA + CO2 + NADH + H+ (R08549, EC 1.2.1.105). Catalysed by dihydrolipoyl dehydrogenase: lpdA (LLE53_006530), lpdA (LLE53_007125), lpdA (LLE53_015650); 2-oxoglutarate dehydrogenase E2 component (dihydrolipoamide succinyltransferase): odhB (LLE53_015630).
- 2-Oxoadipate => Glutaryl-CoA. 2-Oxoadipate + CoA + NAD+ <=> Glutaryl-CoA + CO2 + NADH + H+ (R01933, EC 1.2.1.-). Catalysed by dihydrolipoyl dehydrogenase: lpdA; 2-oxoglutarate dehydrogenase E2 component (dihydrolipoamide succinyltransferase): odhB.
- Pyruvate => Acetyl-CoA. Pyruvate + CoA + NAD+ <=> Acetyl-CoA + CO2 + NADH + H+ (R00209, EC 1.2.1.104). Catalysed by pyruvate dehydrogenase E1 component subunit alpha: pdhA (LLE53_006550); dihydrolipoyl dehydrogenase: lpdA.
- 3-Methyl-2-oxobutanoic acid => 2-Methylpropanoyl-CoA. 3-Methyl-2-oxobutanoic acid + CoA + NAD+ <=> 2-Methylpropanoyl-CoA + CO2 + NADH + H+ (R01210, EC 1.2.1.25). Catalysed by 2-oxoisovalerate dehydrogenase E1 component subunit alpha: LLE53_007140; dihydrolipoyl dehydrogenase: lpdA.
- 2-Oxobutanoate <=> (S)-2-Aminobutanoate. (S)-2-Aminobutanoate + 2-Oxoglutarate <=> 2-Oxobutanoate + L-Glutamate (R10991, EC 2.6.1.42). Catalysed by branched-chain amino acid aminotransferase: LLE53_001335.
- (S)-3-Methyl-2-oxopentanoic acid => (S)-2-Methylbutanoyl-CoA. (S)-3-Methyl-2-oxopentanoic acid + CoA + NAD+ <=> (S)-2-Methylbutanoyl-CoA + CO2 + NADH + H+ (R03171, EC 1.2.1.25). Catalysed by 2-oxoisovalerate dehydrogenase E1 component subunit alpha: LLE53_007140; dihydrolipoyl dehydrogenase: lpdA.
- alpha-Isopropylmalate => (2R,3S)-3-Isopropylmalate. (2R,3S)-3-Isopropylmalate <=> alpha-Isopropylmalate (R10170, EC 4.2.1.33). Catalysed by 3-isopropylmalate/(R)-2-methylmalate dehydratase large subunit: leuC; 3-isopropylmalate/(R)-2-methylmalate dehydratase small subunit: leuD.
- (2R,3S)-3-Isopropylmalate => 4-Methyl-2-oxopentanoate. (2R,3S)-3-Isopropylmalate + NAD+ <=> 4-Methyl-2-oxopentanoate + CO2 + NADH + H+ (R10052, EC 1.1.1.85). Catalysed by 3-isopropylmalate dehydrogenase: leuB.
- 4-Methyl-2-oxopentanoate <=> L-Leucine. L-Leucine + 2-Oxoglutarate <=> 4-Methyl-2-oxopentanoate + L-Glutamate (R01090, EC 2.6.1.42). Catalysed by branched-chain amino acid aminotransferase: LLE53_001335.
- 4-Methyl-2-oxopentanoate => 3-Methylbutanoyl-CoA. 4-Methyl-2-oxopentanoate + CoA + NAD+ <=> 3-Methylbutanoyl-CoA + CO2 + NADH + H+ (R01651, EC 1.2.1.25). Catalysed by 2-oxoisovalerate dehydrogenase E1 component subunit alpha: LLE53_007140; dihydrolipoyl dehydrogenase: lpdA.
- 2-(2'-Methylthio)ethylmalic acid <=> 3-(2'-Methylthio)ethylmalic acid (R08620, EC 4.2.1.170). Catalysed by 3-isopropylmalate/(R)-2-methylmalate dehydratase large subunit: leuC.
- Links 2-Oxo-5-methylthiopentanoic acid and Homomethionine. 2-Oxo-5-methylthiopentanoic acid + L-Amino acid <=> Homomethionine + 2-Oxo acid (R08622, EC 2.6.1.-). Catalysed by branched-chain amino acid aminotransferase: LLE53_001335.
- 2-(3'-Methylthio)propylmalic acid <=> 3-(3'-Methylthio)propylmalic acid (R08624, EC 4.2.1.170). Catalysed by 3-isopropylmalate/(R)-2-methylmalate dehydratase large subunit: leuC.
- Links 2-Oxo-6-methylthiohexanoic acid and Dihomomethionine. 2-Oxo-6-methylthiohexanoic acid + L-Amino acid <=> Dihomomethionine + 2-Oxo acid (R08626, EC 2.6.1.-). Catalysed by branched-chain amino acid aminotransferase: LLE53_001335.
- 2-(4'-Methylthio)butylmalic acid <=> 3-(4'-Methylthio)butylmalic acid (R08628, EC 4.2.1.170). Catalysed by 3-isopropylmalate/(R)-2-methylmalate dehydratase large subunit: leuC.
- 2-(5'-Methylthio)pentylmalic acid <=> 3-(5'-Methylthio)pentylmalic acid (R08634, EC 4.2.1.170). Catalysed by 3-isopropylmalate/(R)-2-methylmalate dehydratase large subunit: leuC.
- 2-(6'-Methylthio)hexylmalic acid <=> 3-(6'-Methylthio)hexylmalic acid (R08641, EC 4.2.1.170). Catalysed by 3-isopropylmalate/(R)-2-methylmalate dehydratase large subunit: leuC.
- 2-(7'-Methylthio)heptylmalic acid <=> 3-(7'-Methylthio)heptylmalic acid (R08645, EC 4.2.1.170). Catalysed by 3-isopropylmalate/(R)-2-methylmalate dehydratase large subunit: leuC.

The pathway described above: 2-Oxocarboxylic acid metabolism - Phyllobacterium meliloti
KEGG pathway pmel01210
Class: Pathway map

[Modules complete in this genome]
- Valine/isoleucine biosynthesis, pyruvate => valine / 2-oxobutanoate => isoleucine (M00019)
- Ornithine biosynthesis, glutamate => ornithine (M00028)
- Citrate cycle, first carbon oxidation, oxaloacetate => 2-oxoglutarate (M00010)
- Citrate cycle, second carbon oxidation, 2-oxoglutarate => oxaloacetate (M00011)
- Leucine biosynthesis, 2-oxoisovalerate => 2-oxoisocaproate (M00432)
